One subsystem of AGORA2 Enterococcus faecalis UAA1014, a genome-scale metabolic model of Enterococcus faecalis UAA1014, version 2.01: 155 reactions and 22 genes.

1. 14-methyl-hexa-decanoyl-ACP[acyl-carrier-protein] transferase, EC 2.3.1.180
   14-methyl-hexa-decanoyl-ACP + CoA <-> acyl carrier protein + fa12coa,Anteiso-C17:0 CoA Anteisoheptadecanoyl-CoA  (cytosol)
   Genes: U9O_RS15470

2. 2-methylbutanoyl-CoA[acyl-carrier-protein] transferase, EC 2.3.1.180
   2-methylbutanoyl-CoA(4-) + acyl carrier protein <-> 2-methylbutanoyl-ACP,2-methylbutyryl-ACP + CoA  (cytosol)
   Genes: U9O_RS15470

3. 12-methyl-tetra-decanoyl-ACP[acyl-carrier-protein] transferase, EC 2.3.1.180
   12-methyl-tetra-decanoyl-ACP + CoA <-> acyl carrier protein + fa4coa,Anteiso-C15:0 CoA Anteisopentadecanoyl-CoA  (cytosol)
   Genes: U9O_RS15470

4. 2-methylpropionyl-CoA[acyl-carrier-protein] transferase, EC 2.3.1.180
   acyl carrier protein + isobutyryl-CoA(4-) <-> 2-methylpropionyl-ACP,isobutyryl-ACP + CoA  (cytosol)
   Genes: U9O_RS15470

5. 14-methyl-pentadecanoyl-ACP[acyl-carrier-protein] transferase, EC 2.3.1.180
   14-methyl-pentadecanoyl-ACP + CoA <-> acyl carrier protein + fa6coa,Iso-C16:0 CoA Isohexadecanoyl-CoA  (cytosol)
   Genes: U9O_RS15470

6. 15-methyl-hexa-decanoyl-ACP[acyl-carrier-protein] transferase, EC 2.3.1.180
   15-methyl-hexa-decanoyl-ACP + CoA <-> acyl carrier protein + fa11coa, Iso-C17:0 CoA Isoheptadecanoyl-CoA  (cytosol)
   Genes: U9O_RS15470

7. 13-methyl-tetra-decanoyl-ACP[acyl-carrier-protein] transferase, EC 2.3.1.180
   13-methyl-tetra-decanoyl-ACP + CoA <-> acyl carrier protein + fa3coa,Iso-C15:0 CoA Isopentadecanoyl-CoA  (cytosol)
   Genes: U9O_RS15470

8. 12-methyl-tridecanoyl-ACP[acyl-carrier-protein] transferase, EC 2.3.1.180
   12-methyl-tridecanoyl-ACP + CoA <-> acyl carrier protein + fa1coa,Iso-C14:0 CoA Isotetradecanoyl-CoA  (cytosol)
   Genes: U9O_RS15470

9. 3-methylbutanoyl-CoA[acyl-carrier-protein] transferase, EC 2.3.1.180
   acyl carrier protein + Isovaleryl-CoA <-> 3-methylbutanoyl-ACP,isovaleryl-ACP + CoA  (cytosol)
   Genes: U9O_RS15470

10. hexadecanoyl-ACP[acyl-carrier-protein] transferase, EC 2.3.1.180
   CoA + Palmitoyl-ACP (n-C16:0ACP) <-> acyl carrier protein + Palmitoyl-CoA (n-C16:0CoA)  (cytosol)
   Genes: U9O_RS15470

11. stearyl-ACP[acyl-carrier-protein] transferase, EC 2.3.1.180
   CoA + Octadecanoyl-ACP (n-C18:0ACP) <-> acyl carrier protein + Stearoyl-CoA (n-C18:0CoA)  (cytosol)
   Genes: U9O_RS15470

12. tetradecanoyl-ACP[acyl-carrier-protein] transferase, EC 2.3.1.180
   CoA + Myristoyl-ACP (n-C14:0ACP) <-> acyl carrier protein + Tetradecanoyl-CoA (n-C14:0CoA)  (cytosol)
   Genes: U9O_RS15470

13. myristoyl-1-acylglycerol-3-phosphate O-acyltransferase, EC 2.3.1.51
   1-tetradecanoyl-sn-glycerol 3-phosphate + Tetradecanoyl-CoA (n-C14:0CoA) -> CoA + 1,2-ditetradecanoyl-sn-glycerol 3-phosphate  (cytosol)
   Genes: U9O_RS14835

14. CDP-diacylglycerol synthetase (n-C14:0), EC 2.7.7.41
   CTP + H+ + 1,2-ditetradecanoyl-sn-glycerol 3-phosphate -> CDP-1,2-ditetradecanoylglycerol + Diphosphate  (cytosol)
   Genes: U9O_RS14065

15. Phosphatidylglycerol synthase (n-C14:0), EC 2.7.8.5
   CDP-1,2-ditetradecanoylglycerol + Glycerol 3-phosphate -> CMP + H+ + Phosphatidylglycerophosphate (ditetradecanoyl, n-C14:0)  (cytosol)
   Genes: U9O_RS16740

16. stearoyl-1-acylglycerol-3-phosphate O-acyltransferase, EC 2.3.1.51
   1-octadecanoyl-sn-glycerol 3-phosphate + Stearoyl-CoA (n-C18:0CoA) -> CoA + 1,2-dioctadecanoyl-sn-glycerol 3-phosphate  (cytosol)
   Genes: U9O_RS14835

17. CDP-diacylglycerol synthetase (n-C18:0), EC 2.7.7.41
   CTP + H+ + 1,2-dioctadecanoyl-sn-glycerol 3-phosphate -> CDP-1,2-dioctadecanoylglycerol + Diphosphate  (cytosol)
   Genes: U9O_RS14065

18. Phosphatidylglycerol synthase (n-C18:0), EC 2.7.8.5
   CDP-1,2-dioctadecanoylglycerol + Glycerol 3-phosphate -> CMP + H+ + Phosphatidylglycerophosphate (dioctadecanoyl, n-C18:0)  (cytosol)
   Genes: U9O_RS16740

19. phosphatidylglycerol phosphate phosphatase (n-C18:0), EC 3.1.3.27
   H2O + Phosphatidylglycerophosphate (dioctadecanoyl, n-C18:0) -> Phosphatidylglycerol (dioctadecanoyl, n-C18:0) + phosphate  (cytosol)

20. stearoyl-cardiolipin synthase, EC 2.7.8.-
   2 Phosphatidylglycerol (dioctadecanoyl, n-C18:0) <-> cardiolipin (tetraoctadecanoyl, n-C18:0) + Glycerol  (cytosol)
   Genes: U9O_RS11035 or U9O_RS06260

21. myristoyl-cardiolipin synthase, EC 2.7.8.-
   2 Phosphatidylglycerol (ditetradecanoyl, n-C14:0) <-> cardiolipin (tetratetradecanoyl, n-C14:0) + Glycerol  (cytosol)
   Genes: U9O_RS11035 or U9O_RS06260

22. palmitoyl-cardiolipin synthase, EC 2.7.8.-
   2 Phosphatidylglycerol (dihexadecanoyl, n-C16:0) <-> cardiolipin (tetrahexadecanoyl, n-C16:0) + Glycerol  (cytosol)
   Genes: U9O_RS06260 or U9O_RS11035

23. anteisopentadecanoyl-cardiolipin synthase, EC 2.7.8.-
   2 Phosphatidylglycerol (12-methyl-tetradecanoyl, anteiso-C15) <-> cardiolipin (12-methyl-tetradecanoyl, anteiso-C15) + Glycerol  (cytosol)
   Genes: U9O_RS11035 or U9O_RS06260

24. anteisoheptadecanoyl-cardiolipin synthase, EC 2.7.8.-
   2 Phosphatidylglycerol (14-methyl-hexadecanoyl, anteiso-C17) <-> cardiolipin (14-methyl-hexadecanoyl, anteiso-C17) + Glycerol  (cytosol)
   Genes: U9O_RS11035 or U9O_RS06260

25. isotetradecanoyl-cardiolipin synthase, EC 2.7.8.-
   2 Phosphatidylglycerol (12-methyltridecanoyl, iso-C14) <-> cardiolipin (12-methyl-tridecanoyl, iso-C14) + Glycerol  (cytosol)
   Genes: U9O_RS11035 or U9O_RS06260

26. isopentadecanoyl-cardiolipin synthase, EC 2.7.8.-
   2 Phosphatidylglycerol (13-methyltetradecanoyl, iso-C15) <-> cardiolipin (13-methyl-tetradecanoyl, iso-C15) + Glycerol  (cytosol)
   Genes: U9O_RS11035 or U9O_RS06260

27. isohexadecanoyl-cardiolipin synthase, EC 2.7.8.-
   2 Phosphatidylglycerol (14-methylpentadecanoyl, iso-C16) <-> cardiolipin (14-methyl-pentadecanoyl, iso-C16) + Glycerol  (cytosol)
   Genes: U9O_RS11035 or U9O_RS06260

28. isoheptadecanoyl-cardiolipin synthase, EC 2.7.8.-
   2 Phosphatidylglycerol (15-methyl-hexadecanoyl, iso-C17) <-> cardiolipin (15-methyl-hexadecanoyl, iso-C17) + Glycerol  (cytosol)
   Genes: U9O_RS11035 or U9O_RS06260

29. Glycerol dehydrogenase, EC 1.1.1.6
   Glycerol + NAD+ -> glycerone + H+ + NADH  (cytosol)
   Genes: U9O_RS07450 or U9O_RS16710 or U9O_RS10090

30. Glycerol Kinase, EC 2.7.1.30
   ATP + Glycerol -> ADP + Glycerol 3-phosphate + H+  (cytosol)
   Genes: U9O_RS12190

31. glycerol-3-phosphate acyltransferase (C12:0), EC 2.3.1.15
   Dodecanoyl-ACP (n-C12:0ACP) + Glycerol 3-phosphate -> 1-acyl-sn-glycerol 3-phosphate(2-) + acyl carrier protein  (cytosol)
   Genes: U9O_RS16550 and unknown gene

32. 1-tetradecanoyl-sn-glycerol 3-phosphate O-acyltransferase (n-C12:0), EC 2.3.1.51
   1-acyl-sn-glycerol 3-phosphate(2-) + Dodecanoyl-ACP (n-C12:0ACP) -> acyl carrier protein + 1,2-didodecanoyl-sn-glycerol 3-phosphate  (cytosol)
   Genes: U9O_RS14835

33. CDP-diacylglycerol synthetase (n-C12:0), EC 2.7.7.41
   CTP + H+ + 1,2-didodecanoyl-sn-glycerol 3-phosphate -> CDP-1,2-didodecanoylglycerol + Diphosphate  (cytosol)
   Genes: U9O_RS14065

34. Phosphatidylglycerol synthase (n-C12:0), EC 2.7.8.5
   CDP-1,2-didodecanoylglycerol + Glycerol 3-phosphate -> CMP + H+ + Phosphatidylglycerophosphate (didodecanoyl, n-C12:0)  (cytosol)
   Genes: U9O_RS16740

35. Lysophospholipase L1 (2-acylglycerophosphotidate, n-C12:0), EC 3.1.1.5
   1-acyl-sn-glycerol 3-phosphate(2-) + H2O -> laurate + Glycerol 3-phosphate + H+  (cytosol)
   Genes: U9O_RS04390 or U9O_RS06025

36. glycerol-3-phosphate acyltransferase (C14:0), EC 2.3.1.15
   Glycerol 3-phosphate + Myristoyl-ACP (n-C14:0ACP) -> 1-tetradecanoyl-sn-glycerol 3-phosphate + acyl carrier protein  (cytosol)
   Genes: U9O_RS16550 and unknown gene

37. 1-tetradecanoyl-sn-glycerol 3-phosphate O-acyltransferase (n-C14:0), EC 2.3.1.51
   1-tetradecanoyl-sn-glycerol 3-phosphate + Myristoyl-ACP (n-C14:0ACP) -> acyl carrier protein + 1,2-ditetradecanoyl-sn-glycerol 3-phosphate  (cytosol)
   Genes: U9O_RS14835

38. Lysophospholipase L1 (2-acylglycerophosphotidate, n-C14:0), EC 3.1.1.5
   1-tetradecanoyl-sn-glycerol 3-phosphate + H2O -> Glycerol 3-phosphate + H+ + tetradecanoate (n-C14:0)  (cytosol)
   Genes: U9O_RS06025 or U9O_RS04390

39. glycerol-3-phosphate acyltransferase (C14:1), EC 2.3.1.15
   Glycerol 3-phosphate + cis-tetradec-7-enoyl-[acyl-carrier protein] (n-C14:1) -> 1-tetradec-7-enoyl-sn-glycerol 3-phosphate + acyl carrier protein  (cytosol)
   Genes: U9O_RS16550 and unknown gene

40. 1-tetradec-7-enoyl-sn-glycerol 3-phosphate O-acyltransferase (n-C14:1), EC 2.3.1.51
   1-tetradec-7-enoyl-sn-glycerol 3-phosphate + cis-tetradec-7-enoyl-[acyl-carrier protein] (n-C14:1) -> acyl carrier protein + 1,2-ditetradec-7-enoyl-sn-glycerol 3-phosphate  (cytosol)
   Genes: U9O_RS14835

41. CDP-diacylglycerol synthetase (n-C14:1), EC 2.7.7.41
   CTP + H+ + 1,2-ditetradec-7-enoyl-sn-glycerol 3-phosphate -> CDP-1,2-ditetradec-7-enoylglycerol + Diphosphate  (cytosol)
   Genes: U9O_RS14065

42. Phosphatidylglycerol synthase (n-C14:1), EC 2.7.8.5
   CDP-1,2-ditetradec-7-enoylglycerol + Glycerol 3-phosphate -> CMP + H+ + Phosphatidylglycerophosphate (ditetradec-7-enoyl, n-C14:1)  (cytosol)
   Genes: U9O_RS16740

43. Lysophospholipase L1 (2-acylglycerophosphotidate, n-C14:1), EC 3.1.1.5
   1-tetradec-7-enoyl-sn-glycerol 3-phosphate + H2O -> Glycerol 3-phosphate + H+ + tetradecenoate (n-C14:1)  (cytosol)
   Genes: U9O_RS06025 or U9O_RS04390

44. glycerol-3-phosphate acyltransferase (C16:0), EC 2.3.1.15
   Glycerol 3-phosphate + Palmitoyl-ACP (n-C16:0ACP) -> 1-hexadecanoyl-sn-glycerol 3-phosphate + acyl carrier protein  (cytosol)
   Genes: U9O_RS16550 and unknown gene

45. palmitoyl-1-acylglycerol-3-phosphate O-acyltransferase, EC 2.3.1.51
   1-hexadecanoyl-sn-glycerol 3-phosphate + Palmitoyl-CoA (n-C16:0CoA) -> CoA + 1,2-dihexadecanoyl-sn-glycerol 3-phosphate  (cytosol)
   Genes: U9O_RS14835

46. CDP-diacylglycerol synthetase (n-C16:0), EC 2.7.7.41
   CTP + H+ + 1,2-dihexadecanoyl-sn-glycerol 3-phosphate -> CDP-1,2-dihexadecanoylglycerol + Diphosphate  (cytosol)
   Genes: U9O_RS14065

47. Phosphatidylglycerol synthase (n-C16:0), EC 2.7.8.5
   CDP-1,2-dihexadecanoylglycerol + Glycerol 3-phosphate -> CMP + H+ + Phosphatidylglycerophosphate (dihexadecanoyl, n-C16:0)  (cytosol)
   Genes: U9O_RS16740

48. 1-hexadecanoyl-sn-glycerol 3-phosphate O-acyltransferase (n-C16:0), EC 2.3.1.51
   1-hexadecanoyl-sn-glycerol 3-phosphate + Palmitoyl-ACP (n-C16:0ACP) -> acyl carrier protein + 1,2-dihexadecanoyl-sn-glycerol 3-phosphate  (cytosol)
   Genes: U9O_RS14835

49. Lysophospholipase L1 (2-acylglycerophosphotidate, n-C16:0), EC 3.1.1.5
   1-hexadecanoyl-sn-glycerol 3-phosphate + H2O -> Glycerol 3-phosphate + H+ + Hexadecanoate (n-C16:0)  (cytosol)
   Genes: U9O_RS06025 or U9O_RS04390

50. glycerol-3-phosphate acyltransferase (C16:1), EC 2.3.1.15
   Glycerol 3-phosphate + cis-hexadec-9-enoyl-[acyl-carrier protein] (n-C16:1) -> 1-hexadec-9-enoyl-sn-glycerol 3-phosphate + acyl carrier protein  (cytosol)
   Genes: U9O_RS16550 and unknown gene

51. 1-hexadec-7-enoyl-sn-glycerol 3-phosphate O-acyltransferase (n-C16:1), EC 2.3.1.51
   1-hexadec-9-enoyl-sn-glycerol 3-phosphate + cis-hexadec-9-enoyl-[acyl-carrier protein] (n-C16:1) -> acyl carrier protein + 1,2-dihexadec-9-enoyl-sn-glycerol 3-phosphate  (cytosol)
   Genes: U9O_RS14835

52. CDP-diacylglycerol synthetase (n-C16:1), EC 2.7.7.41
   CTP + H+ + 1,2-dihexadec-9-enoyl-sn-glycerol 3-phosphate -> CDP-1,2-dihexadec-9-enoylglycerol + Diphosphate  (cytosol)
   Genes: U9O_RS14065

53. Phosphatidylglycerol synthase (n-C16:1), EC 2.7.8.5
   CDP-1,2-dihexadec-9-enoylglycerol + Glycerol 3-phosphate -> CMP + H+ + Phosphatidylglycerophosphate (dihexadec-9-enoyl, n-C16:1)  (cytosol)
   Genes: U9O_RS16740

54. Lysophospholipase L1 (2-acylglycerophosphotidate, n-C16:1), EC 3.1.1.5
   1-hexadec-9-enoyl-sn-glycerol 3-phosphate + H2O -> Glycerol 3-phosphate + H+ + Hexadecenoate (n-C16:1)  (cytosol)
   Genes: U9O_RS06025 or U9O_RS04390

55. glycerol-3-phosphate acyltransferase (C18:0), EC 2.3.1.15
   Glycerol 3-phosphate + Octadecanoyl-ACP (n-C18:0ACP) -> 1-octadecanoyl-sn-glycerol 3-phosphate + acyl carrier protein  (cytosol)
   Genes: unknown gene and U9O_RS16550

56. 1-octadecanoyl-sn-glycerol 3-phosphate O-acyltransferase (n-C18:0), EC 2.3.1.51
   1-octadecanoyl-sn-glycerol 3-phosphate + Octadecanoyl-ACP (n-C18:0ACP) -> acyl carrier protein + 1,2-dioctadecanoyl-sn-glycerol 3-phosphate  (cytosol)
   Genes: U9O_RS14835

57. Phosphatidate phosphatase (n-C18:0), EC 3.1.3.4
   H2O + 1,2-dioctadecanoyl-sn-glycerol 3-phosphate -> 1,2-Diacyl-sn-glycerol (dioctadecanoyl, n-C18:0) + phosphate  (cytosol)

58. diacylglycerol kinase (n-C18:0), EC 2.7.1.107
   1,2-Diacyl-sn-glycerol (dioctadecanoyl, n-C18:0) + ATP -> ADP + H+ + 1,2-dioctadecanoyl-sn-glycerol 3-phosphate  (cytosol)
   Genes: U9O_RS13680

59. Lysophospholipase L1 (2-acylglycerophosphotidate, n-C18:0), EC 3.1.1.5
   1-octadecanoyl-sn-glycerol 3-phosphate + H2O -> Glycerol 3-phosphate + H+ + octadecanoate (n-C18:0)  (cytosol)
   Genes: U9O_RS04390 or U9O_RS06025

60. glycerol-3-phosphate acyltransferase (C18:1), EC 2.3.1.15
   Glycerol 3-phosphate + cis-octadec-11-enoyl-[acyl-carrier protein] (n-C18:1) -> 1-octadec-11-enoyl-sn-glycerol 3-phosphate + acyl carrier protein  (cytosol)
   Genes: U9O_RS16550 and unknown gene

61. 1-octadec-7-enoyl-sn-glycerol 3-phosphate O-acyltransferase (n-C18:1), EC 2.3.1.51
   1-octadec-11-enoyl-sn-glycerol 3-phosphate + cis-octadec-11-enoyl-[acyl-carrier protein] (n-C18:1) -> acyl carrier protein + 1,2-dioctadec-11-enoyl-sn-glycerol 3-phosphate  (cytosol)
   Genes: U9O_RS14835

62. CDP-diacylglycerol synthetase (n-C18:1), EC 2.7.7.41
   CTP + H+ + 1,2-dioctadec-11-enoyl-sn-glycerol 3-phosphate -> CDP-1,2-dioctadec-11-enoylglycerol + Diphosphate  (cytosol)
   Genes: U9O_RS14065

63. Phosphatidylglycerol synthase (n-C18:1), EC 2.7.8.5
   CDP-1,2-dioctadec-11-enoylglycerol + Glycerol 3-phosphate -> CMP + H+ + Phosphatidylglycerophosphate (dioctadec-11-enoyl, n-C18:1)  (cytosol)
   Genes: U9O_RS16740

64. Lysophospholipase L1 (2-acylglycerophosphotidate, n-C18:1), EC 3.1.1.5
   1-octadec-11-enoyl-sn-glycerol 3-phosphate + H2O -> Glycerol 3-phosphate + H+ + octadecenoate (n-C18:1)  (cytosol)
   Genes: U9O_RS06025 or U9O_RS04390

65. anteisopentadecanoyl-glycerol-3-phosphate O-acyltransferase, EC 2.3.1.15
   fa4coa,Anteiso-C15:0 CoA Anteisopentadecanoyl-CoA + Glycerol 3-phosphate + H+ -> 1-anteisopentadecanoyl-sn-glycerol 3-phosphate (12-methyl-tetradecanoyl, anteiso-C15) + CoA  (cytosol)
   Genes: U9O_RS16550 and unknown gene

66. anteisopentadecanoyl-1-acylglycerol-3-phosphate O-acyltransferase, EC 2.3.1.51
   1-anteisopentadecanoyl-sn-glycerol 3-phosphate (12-methyl-tetradecanoyl, anteiso-C15) + fa4coa,Anteiso-C15:0 CoA Anteisopentadecanoyl-CoA -> CoA + H+ + 1,2-dianteisopentadecanoyl-sn-glycerol 3-phosphate (12-methyl-tetradecanoyl, anteiso-C15)  (cytosol)
   Genes: U9O_RS14835

67. anteisopentadecanoyl-phosphatidate cytidylyltransferase, EC 2.7.7.41
   CTP + H+ + 1,2-dianteisopentadecanoyl-sn-glycerol 3-phosphate (12-methyl-tetradecanoyl, anteiso-C15) -> CDP-1,2-dianteisopentadecanoylglycerol (12-methyl-tetradecanoyl, anteiso-C15) + Diphosphate  (cytosol)
   Genes: U9O_RS14065

68. anteisopentadecanoyl-CDPdiacylglycerolsn-glycerol-3-phosphate 3-phosphatidyltransferase, EC 2.7.8.5
   CDP-1,2-dianteisopentadecanoylglycerol (12-methyl-tetradecanoyl, anteiso-C15) + Glycerol 3-phosphate -> CMP + H+ + Phosphatidylglycerophosphate (12-methyl-tetradecanoyl, anteiso-C15)  (cytosol)
   Genes: U9O_RS16740

69. anteisoheptadecanoyl-glycerol-3-phosphate O-acyltransferase, EC 2.3.1.15
   fa12coa,Anteiso-C17:0 CoA Anteisoheptadecanoyl-CoA + Glycerol 3-phosphate -> 1-anteisoheptadecanoyl-sn-glycerol 3-phosphate (14-methyl-hexadecanoyl, anteiso-C17) + CoA  (cytosol)
   Genes: U9O_RS16550 and unknown gene

70. anteisoheptadecanoyl-1-acylglycerol-3-phosphate O-acyltransferase, EC 2.3.1.51
   1-anteisoheptadecanoyl-sn-glycerol 3-phosphate (14-methyl-hexadecanoyl, anteiso-C17) + fa12coa,Anteiso-C17:0 CoA Anteisoheptadecanoyl-CoA -> CoA + 1,2-dianteisoheptadecanoyl-sn-glycerol 3-phosphate (14-methyl-hexadecanoyl, anteiso-C17)  (cytosol)
   Genes: U9O_RS14835

71. anteisoheptadecanoyl-phosphatidate cytidylyltransferase, EC 2.7.7.41
   CTP + H+ + 1,2-dianteisoheptadecanoyl-sn-glycerol 3-phosphate (14-methyl-hexadecanoyl, anteiso-C17) -> CDP-1,2-dianteisoheptadecanoylglycerol (14-methyl-hexadecanoyl, anteiso-C17) + Diphosphate  (cytosol)
   Genes: U9O_RS14065

72. anteisoheptadecanoyl-CDPdiacylglycerolsn-glycerol-3-phosphate 3-phosphatidyltransferase, EC 2.7.8.5
   CDP-1,2-dianteisoheptadecanoylglycerol (14-methyl-hexadecanoyl, anteiso-C17) + Glycerol 3-phosphate -> CMP + H+ + Phosphatidylglycerophosphate (14-methyl-hexadecanoyl, anteiso-C17)  (cytosol)
   Genes: U9O_RS16740

73. anteisoheptadecanoyl-Phosphatidylglycerophosphate phosphohydrolase, EC 3.1.3.27
   H2O + Phosphatidylglycerophosphate (14-methyl-hexadecanoyl, anteiso-C17) -> Phosphatidylglycerol (14-methyl-hexadecanoyl, anteiso-C17) + phosphate  (cytosol)

74. anteisoheptadecanoyl-CDPdiacylglycerol-serine O-phosphatidyltransferase, EC 2.7.8.8
   CDP-1,2-dianteisoheptadecanoylglycerol (14-methyl-hexadecanoyl, anteiso-C17) + L-serine -> CMP + H+ + Phosphatidylserine (14-methyl-hexadecanoyl, anteiso-C17)  (cytosol)

75. anteisoheptadecanoyl-phosphatidylserine decarboxylase, EC 4.1.1.65
   H+ + Phosphatidylserine (14-methyl-hexadecanoyl, anteiso-C17) -> CO2 + Phosphatidylethanolamine (14-methyl-hexadecanoyl, anteiso-C17)  (cytosol)

76. anteisoheptadecanoyl-phosphatidic acid phosphatase, EC 3.1.3.4
   H2O + 1,2-dianteisoheptadecanoyl-sn-glycerol 3-phosphate (14-methyl-hexadecanoyl, anteiso-C17) -> 1,2-Dianteisoheptadecanoyl-sn-glycerol + phosphate  (cytosol)

77. anteisoheptadecanoyl-UDP-glucosyltransferase (monoglucosyl)
   1,2-Dianteisoheptadecanoyl-sn-glycerol + UDPglucose <-> H+ + Monoglucosyl-1,2 dianteisoheptadecanoylglycerol + UDP  (cytosol)

78. anteisoheptadecanoyl-UDP-glucosyltransferase (diglucosyl)
   Monoglucosyl-1,2 dianteisoheptadecanoylglycerol + UDPglucose <-> Diglucosyl-1,2 dianteisoheptadecanoylglycerol + H+ + UDP  (cytosol)

79. anteisoheptadecanoyl-Diacylglycerol kinase, EC 2.7.1.107
   1,2-Dianteisoheptadecanoyl-sn-glycerol + ATP -> ADP + H+ + 1,2-dianteisoheptadecanoyl-sn-glycerol 3-phosphate (14-methyl-hexadecanoyl, anteiso-C17)  (cytosol)
   Genes: U9O_RS13680

80. isotetradecanoyl-glycerol-3-phosphate O-acyltransferase, EC 2.3.1.15
   Glycerol 3-phosphate + H+ + fa1coa,Iso-C14:0 CoA Isotetradecanoyl-CoA -> 1-isotetradecanoyl-sn-glycerol 3-phosphate (12-methyl-tridecanoyl, iso-C14) + CoA  (cytosol)
   Genes: unknown gene and U9O_RS16550

81. isotetradecanoyl-1-acylglycerol-3-phosphate O-acyltransferase, EC 2.3.1.51
   1-isotetradecanoyl-sn-glycerol 3-phosphate (12-methyl-tridecanoyl, iso-C14) + fa1coa,Iso-C14:0 CoA Isotetradecanoyl-CoA -> CoA + H+ + 1,2-diisotetradecanoyl-sn-glycerol 3-phosphate (12-methyl-tridecanoyl, iso-C14)  (cytosol)
   Genes: U9O_RS14835

82. isotetradecanoyl-phosphatidate cytidylyltransferase, EC 2.7.7.41
   CTP + H+ + 1,2-diisotetradecanoyl-sn-glycerol 3-phosphate (12-methyl-tridecanoyl, iso-C14) -> CDP-1,2-diisotetradecanoylglycerol (12-methyl-tridecanoyl, iso-C14) + Diphosphate  (cytosol)
   Genes: U9O_RS14065

83. isotetradecanoyl-CDPdiacylglycerolsn-glycerol-3-phosphate 3-phosphatidyltransferase, EC 2.7.8.5
   CDP-1,2-diisotetradecanoylglycerol (12-methyl-tridecanoyl, iso-C14) + Glycerol 3-phosphate -> CMP + H+ + Phosphatidylglycerophosphate (12-methyltridecanoyl, iso-C14)  (cytosol)
   Genes: U9O_RS16740

84. isopentadecanoyl-glycerol-3-phosphate O-acyltransferase, EC 2.3.1.15
   Glycerol 3-phosphate + H+ + fa3coa,Iso-C15:0 CoA Isopentadecanoyl-CoA -> 1-isopentadecanoyl-sn-glycerol 3-phosphate (13-methyl-tetradecanoyl, iso-C15) + CoA  (cytosol)
   Genes: U9O_RS16550 and unknown gene

85. isopentadecanoyl-1-acylglycerol-3-phosphate O-acyltransferase, EC 2.3.1.51
   1-isopentadecanoyl-sn-glycerol 3-phosphate (13-methyl-tetradecanoyl, iso-C15) + fa3coa,Iso-C15:0 CoA Isopentadecanoyl-CoA -> CoA + H+ + 1,2-diisopentadecanoyl-sn-glycerol 3-phosphate (13-methyl-tetradecanoyl, iso-C15)  (cytosol)
   Genes: U9O_RS14835

86. isopentadecanoyl-phosphatidate cytidylyltransferase, EC 2.7.7.41
   CTP + H+ + 1,2-diisopentadecanoyl-sn-glycerol 3-phosphate (13-methyl-tetradecanoyl, iso-C15) -> CDP-1,2-diisopentadecanoylglycerol (13-methyl-tetradecanoyl, iso-C15) + Diphosphate  (cytosol)
   Genes: U9O_RS14065

87. isopentadecanoyl-CDPdiacylglycerolsn-glycerol-3-phosphate 3-phosphatidyltransferase, EC 2.7.8.5
   CDP-1,2-diisopentadecanoylglycerol (13-methyl-tetradecanoyl, iso-C15) + Glycerol 3-phosphate -> CMP + H+ + Phosphatidylglycerophosphate (13-methyltetradecanoyl, iso-C15)  (cytosol)
   Genes: U9O_RS16740

88. isohexadecanoyl-glycerol-3-phosphate O-acyltransferase, EC 2.3.1.15
   Glycerol 3-phosphate + H+ + fa6coa,Iso-C16:0 CoA Isohexadecanoyl-CoA -> 1-isohexadecanoyl-sn-glycerol 3-phosphate (14-methyl-pentadecanoyl, iso-C16) + CoA  (cytosol)
   Genes: unknown gene and U9O_RS16550

89. isohexadecanoyl-1-acylglycerol-3-phosphate O-acyltransferase, EC 2.3.1.51
   1-isohexadecanoyl-sn-glycerol 3-phosphate (14-methyl-pentadecanoyl, iso-C16) + fa6coa,Iso-C16:0 CoA Isohexadecanoyl-CoA -> CoA + H+ + 1,2-diisohexadecanoyl-sn-glycerol 3-phosphate (14-methyl-pentadecanoyl, iso-C16)  (cytosol)
   Genes: U9O_RS14835

90. isohexadecanoyl-phosphatidate cytidylyltransferase, EC 2.7.7.41
   CTP + H+ + 1,2-diisohexadecanoyl-sn-glycerol 3-phosphate (14-methyl-pentadecanoyl, iso-C16) -> CDP-1,2-diisohexadecanoylglycerol (14-methyl-pentadecanoyl, iso-C16) + Diphosphate  (cytosol)
   Genes: U9O_RS14065

91. isohexadecanoyl-CDPdiacylglycerolsn-glycerol-3-phosphate 3-phosphatidyltransferase, EC 2.7.8.5
   CDP-1,2-diisohexadecanoylglycerol (14-methyl-pentadecanoyl, iso-C16) + Glycerol 3-phosphate -> CMP + H+ + Phosphatidylglycerophosphate (14-methylpentadecanoyl, iso-C16)  (cytosol)
   Genes: U9O_RS16740

92. isoheptadecanoyl-glycerol-3-phosphate O-acyltransferase, EC 2.3.1.15
   Glycerol 3-phosphate + fa11coa, Iso-C17:0 CoA Isoheptadecanoyl-CoA -> 1-isoheptadecanoyl-sn-glycerol 3-phosphate (15-methyl-hexadecanoyl, iso-C17) + CoA  (cytosol)
   Genes: unknown gene and U9O_RS16550

93. isoheptadecanoyl-1-acylglycerol-3-phosphate O-acyltransferase, EC 2.3.1.51
   1-isoheptadecanoyl-sn-glycerol 3-phosphate (15-methyl-hexadecanoyl, iso-C17) + fa11coa, Iso-C17:0 CoA Isoheptadecanoyl-CoA -> CoA + 1,2-diisoheptadecanoyl-sn-glycerol 3-phosphate (15-methyl-hexadecanoyl, iso-C17)  (cytosol)
   Genes: U9O_RS14835

94. isoheptadecanoyl-phosphatidate cytidylyltransferase, EC 2.7.7.41
   CTP + H+ + 1,2-diisoheptadecanoyl-sn-glycerol 3-phosphate (15-methyl-hexadecanoyl, iso-C17) -> CDP-1,2-diisoheptadecanoylglycerol (15-methyl-hexadecanoyl, iso-C17) + Diphosphate  (cytosol)
   Genes: U9O_RS14065

95. isoheptadecanoyl-CDPdiacylglycerolsn-glycerol-3-phosphate 3-phosphatidyltransferase, EC 2.7.8.5
   CDP-1,2-diisoheptadecanoylglycerol (15-methyl-hexadecanoyl, iso-C17) + Glycerol 3-phosphate -> CMP + H+ + Phosphatidylglycerophosphate (15-methyl-hexadecanoyl, iso-C17)  (cytosol)
   Genes: U9O_RS16740

96. isoheptadecanoyl-Phosphatidylglycerophosphate phosphohydrolase, EC 3.1.3.27
   H2O + Phosphatidylglycerophosphate (15-methyl-hexadecanoyl, iso-C17) -> Phosphatidylglycerol (15-methyl-hexadecanoyl, iso-C17) + phosphate  (cytosol)

97. isoheptadecanoyl-CDPdiacylglycerol-serine O-phosphatidyltransferase, EC 2.7.8.8
   CDP-1,2-diisoheptadecanoylglycerol (15-methyl-hexadecanoyl, iso-C17) + L-serine -> CMP + H+ + Phosphatidylserine (15-methyl-hexadecanoyl, iso-C17)  (cytosol)

98. isoheptadecanoyl-phosphatidylserine decarboxylase, EC 4.1.1.65
   H+ + Phosphatidylserine (15-methyl-hexadecanoyl, iso-C17) -> CO2 + Phosphatidylethanolamine (15-methyl-hexadecanoyl, iso-C17)  (cytosol)

99. isoheptadecanoyl-phosphatidic acid phosphatase, EC 3.1.3.4
   H2O + 1,2-diisoheptadecanoyl-sn-glycerol 3-phosphate (15-methyl-hexadecanoyl, iso-C17) -> 1,2-Diisoheptadecanoyl-sn-glycerol + phosphate  (cytosol)

100. isoheptadecanoyl-Diacylglycerol kinase, EC 2.7.1.107
   1,2-Diisoheptadecanoyl-sn-glycerol + ATP -> ADP + H+ + 1,2-diisoheptadecanoyl-sn-glycerol 3-phosphate (15-methyl-hexadecanoyl, iso-C17)  (cytosol)
   Genes: U9O_RS13680

101. glycerol-3-phosphate cytidylyltransferase, EC 2.7.7.39
   CTP + Glycerol 3-phosphate + H+ -> CDPglycerol + Diphosphate  (cytosol)
   Genes: U9O_RS09195 or U9O_RS13050

102. Glycerol-3-Phosphate Dehydrogenase (NAD), EC 1.1.1.94
   Glycerol 3-phosphate + NAD+ <-> Dihydroxyacetone phosphate + H+ + NADH  (cytosol)
   Genes: U9O_RS11680

103. Alkaline Phosphatase, EC 3.1.3.1
   Dihydroxyacetone phosphate + H2O -> glycerone + phosphate  (cytosol)
   Genes: U9O_RS15825

104. glycerol-3-phosphate dehydrogenase (NADP), EC 1.1.1.94
   Glycerol 3-phosphate + NADP+ -> Dihydroxyacetone phosphate + H+ + NADPH  (cytosol)
   Genes: U9O_RS11680

105. glycerol 3 phosphate oxidase, EC 1.1.3.21
   Glycerol 3-phosphate + O2 -> Dihydroxyacetone phosphate + Hydrogen peroxide  (cytosol)
   Genes: U9O_RS12185

106. Phosphatidylserine syntase (n-C18:0), EC 2.7.8.8
   CDP-1,2-dioctadecanoylglycerol + L-serine -> CMP + H+ + phosphatidylserine (dioctadecanoyl, n-C18:0)  (cytosol)

107. Phosphatidylserine decarboxylase (n-C18:0), EC 4.1.1.65
   H+ + phosphatidylserine (dioctadecanoyl, n-C18:0) -> CO2 + phosphatidylethanolamine (dioctadecanoyl, n-C18:0)  (cytosol)

108. diacylglycerol kinase (n-C12:0), EC 2.7.1.107
   1,2-Diacyl-sn-glycerol (didodecanoyl, n-C12:0) + ATP -> ADP + H+ + 1,2-didodecanoyl-sn-glycerol 3-phosphate  (cytosol)
   Genes: U9O_RS13680

109. diacylglycerol kinase (n-C14:0), EC 2.7.1.107
   1,2-Diacyl-sn-glycerol (ditetradecanoyl, n-C14:0) + ATP -> ADP + H+ + 1,2-ditetradecanoyl-sn-glycerol 3-phosphate  (cytosol)
   Genes: U9O_RS13680

110. diacylglycerol kinase (n-C14:1), EC 2.7.1.107
   1,2-Diacyl-sn-glycerol (ditetradec-7-enoyl, n-C14:1) + ATP -> ADP + H+ + 1,2-ditetradec-7-enoyl-sn-glycerol 3-phosphate  (cytosol)
   Genes: U9O_RS13680

111. diacylglycerol kinase (n-C16:0), EC 2.7.1.107
   1,2-Diacyl-sn-glycerol (dihexadecanoyl, n-C16:0) + ATP -> ADP + H+ + 1,2-dihexadecanoyl-sn-glycerol 3-phosphate  (cytosol)
   Genes: U9O_RS13680

112. diacylglycerol kinase (n-C16:1), EC 2.7.1.107
   1,2-Diacyl-sn-glycerol (dihexadec-9-enoyl, n-C16:1) + ATP -> ADP + H+ + 1,2-dihexadec-9-enoyl-sn-glycerol 3-phosphate  (cytosol)
   Genes: U9O_RS13680

113. diacylglycerol kinase (n-C18:1), EC 2.7.1.107
   1,2-Diacyl-sn-glycerol (dioctadec-11-enoyl, n-C18:1) + ATP -> ADP + H+ + 1,2-dioctadec-11-enoyl-sn-glycerol 3-phosphate  (cytosol)
   Genes: U9O_RS13680

114. Glycerophosphodiester Phosphodiesterase (Glycerophosphocholine), EC 3.1.4.2, 3.1.4.46
   sn-Glycero-3-phosphocholine + H2O -> Choline + Glycerol 3-phosphate + H+  (cytosol)
   Genes: U9O_RS12080 or U9O_RS13015 or U9O_RS06965

115. anteisopentadecanoyl-Diacylglycerol kinase, EC 2.7.1.107
   1,2-Dianteisopentadecanoyl-sn-glycerol + ATP -> ADP + H+ + 1,2-dianteisopentadecanoyl-sn-glycerol 3-phosphate (12-methyl-tetradecanoyl, anteiso-C15)  (cytosol)
   Genes: U9O_RS13680

116. isohexadecanoyl-Diacylglycerol kinase, EC 2.7.1.107
   1,2-Diisohexadecanoyl-sn-glycerol + ATP -> ADP + H+ + 1,2-diisohexadecanoyl-sn-glycerol 3-phosphate (14-methyl-pentadecanoyl, iso-C16)  (cytosol)
   Genes: U9O_RS13680

117. isopentadecanoyl-Diacylglycerol kinase, EC 2.7.1.107
   1,2-Diisopentadecanoyl-sn-glycerol + ATP -> ADP + H+ + 1,2-diisopentadecanoyl-sn-glycerol 3-phosphate (13-methyl-tetradecanoyl, iso-C15)  (cytosol)
   Genes: U9O_RS13680

118. isotetradecanoyl-Diacylglycerol kinase, EC 2.7.1.107
   1,2-Diisotetradecanoyl-sn-glycerol + ATP -> ADP + H+ + 1,2-diisotetradecanoyl-sn-glycerol 3-phosphate (12-methyl-tridecanoyl, iso-C14)  (cytosol)
   Genes: U9O_RS13680

119. Lysophospholipase L1 (2-acylglycerophosphoethanolamine, n-C12:0), EC 3.1.1.5
   1-Acyl-sn-glycero-3-phosphoethanolamine (n-C12:0) + H2O -> laurate + sn-Glycero-3-phosphoethanolamine + H+  (cytosol)
   Genes: U9O_RS06025 or U9O_RS04390

120. Glycerophosphodiester phosphodiesterase (Glycerophosphoethanolamine), EC 3.1.4.46
   sn-Glycero-3-phosphoethanolamine + H2O -> Ethanolamine + Glycerol 3-phosphate + H+  (cytosol)
   Genes: U9O_RS13015 or U9O_RS06965 or U9O_RS12080

121. Lysophospholipase L1 (2-acylglycerophosphoethanolamine, n-C14:0), EC 3.1.1.5
   1-Acyl-sn-glycero-3-phosphoethanolamine (n-C14:0) + H2O -> sn-Glycero-3-phosphoethanolamine + H+ + tetradecanoate (n-C14:0)  (cytosol)
   Genes: U9O_RS04390 or U9O_RS06025

122. Lysophospholipase L1 (2-acylglycerophosphoethanolamine, n-C14:1), EC 3.1.1.5
   1-Acyl-sn-glycero-3-phosphoethanolamine (n-C14:1) + H2O -> sn-Glycero-3-phosphoethanolamine + H+ + tetradecenoate (n-C14:1)  (cytosol)
   Genes: U9O_RS04390 or U9O_RS06025

123. Lysophospholipase L1 (2-acylglycerophosphoethanolamine, n-C16:0), EC 3.1.1.5
   1-Acyl-sn-glycero-3-phosphoethanolamine (n-C16:0) + H2O -> sn-Glycero-3-phosphoethanolamine + H+ + Hexadecanoate (n-C16:0)  (cytosol)
   Genes: U9O_RS06025 or U9O_RS04390

124. Lysophospholipase L1 (2-acylglycerophosphoethanolamine, n-C16:1), EC 3.1.1.5
   1-Acyl-sn-glycero-3-phosphoethanolamine (n-C16:1) + H2O -> sn-Glycero-3-phosphoethanolamine + H+ + Hexadecenoate (n-C16:1)  (cytosol)
   Genes: U9O_RS04390 or U9O_RS06025

125. Lysophospholipase L1 (2-acylglycerophosphoethanolamine, n-C18:0), EC 3.1.1.5
   1-Acyl-sn-glycero-3-phosphoethanolamine (n-C18:0) + H2O -> sn-Glycero-3-phosphoethanolamine + H+ + octadecanoate (n-C18:0)  (cytosol)
   Genes: U9O_RS04390 or U9O_RS06025

126. Lysophospholipase L1 (2-acylglycerophosphoethanolamine, n-C18:1), EC 3.1.1.5
   1-Acyl-sn-glycero-3-phosphoethanolamine (n-C18:1) + H2O -> sn-Glycero-3-phosphoethanolamine + H+ + octadecenoate (n-C18:1)  (cytosol)
   Genes: U9O_RS04390 or U9O_RS06025

127. Lysophospholipase L1 (2-acylglycerophosphoglycerol, n-C12:0), EC 3.1.1.5
   1-Acyl-sn-glycero-3-phosphoglycerol (n-C12:0) + H2O -> laurate + Glycerophosphoglycerol + H+  (cytosol)
   Genes: U9O_RS06025 or U9O_RS04390

128. Glycerophosphodiester phosphodiesterase (Glycerophosphoglycerol), EC 3.1.4.46
   Glycerophosphoglycerol + H2O -> Glycerol 3-phosphate + Glycerol + H+  (cytosol)
   Genes: U9O_RS06965 or U9O_RS13015 or U9O_RS12080

129. Lysophospholipase L1 (2-acylglycerophosphoglycerol, n-C14:0), EC 3.1.1.5
   1-Acyl-sn-glycero-3-phosphoglycerol (n-C14:0) + H2O -> Glycerophosphoglycerol + H+ + tetradecanoate (n-C14:0)  (cytosol)
   Genes: U9O_RS04390 or U9O_RS06025

130. Lysophospholipase L1 (2-acylglycerophosphoglycerol, n-C14:1), EC 3.1.1.5
   1-Acyl-sn-glycero-3-phosphoglycerol (n-C14:1) + H2O -> Glycerophosphoglycerol + H+ + tetradecenoate (n-C14:1)  (cytosol)
   Genes: U9O_RS06025 or U9O_RS04390

131. Lysophospholipase L1 (2-acylglycerophosphoglycerol, n-C16:0), EC 3.1.1.5
   1-Acyl-sn-glycero-3-phosphoglycerol (n-C16:0) + H2O -> Glycerophosphoglycerol + H+ + Hexadecanoate (n-C16:0)  (cytosol)
   Genes: U9O_RS04390 or U9O_RS06025

132. Lysophospholipase L1 (2-acylglycerophosphoglycerol, n-C16:1), EC 3.1.1.5
   1-Acyl-sn-glycero-3-phosphoglycerol (n-C16:1) + H2O -> Glycerophosphoglycerol + H+ + Hexadecenoate (n-C16:1)  (cytosol)
   Genes: U9O_RS04390 or U9O_RS06025

133. Lysophospholipase L1 (2-acylglycerophosphoglycerol, n-C18:0), EC 3.1.1.5
   1-Acyl-sn-glycero-3-phosphoglycerol (n-C18:0) + H2O -> Glycerophosphoglycerol + H+ + octadecanoate (n-C18:0)  (cytosol)
   Genes: U9O_RS04390 or U9O_RS06025

134. Lysophospholipase L1 (2-acylglycerophosphoglycerol, n-C18:1), EC 3.1.1.5
   1-Acyl-sn-glycero-3-phosphoglycerol (n-C18:1) + H2O -> Glycerophosphoglycerol + H+ + octadecenoate (n-C18:1)  (cytosol)
   Genes: U9O_RS06025 or U9O_RS04390

135. Lysophospholipase L2 (2-acylglycerophosphotidate, n-C12:0), EC 3.1.1.5
   2-dodecanoyl-sn-glycerol 3-phosphate + H2O -> laurate + Glycerol 3-phosphate + 2 H+  (cytosol)
   Genes: U9O_RS04390 or U9O_RS06025

136. Lysophospholipase L2 (2-acylglycerophosphotidate, n-C14:0), EC 3.1.1.5
   2-tetradecanoyl-sn-glycerol 3-phosphate + H2O -> Glycerol 3-phosphate + 2 H+ + tetradecanoate (n-C14:0)  (cytosol)
   Genes: U9O_RS04390 or U9O_RS06025

137. Lysophospholipase L2 (2-acylglycerophosphotidate, n-C14:1), EC 3.1.1.5
   2-tetradec-7-enoyl-sn-glycerol 3-phosphate + H2O -> Glycerol 3-phosphate + 2 H+ + tetradecenoate (n-C14:1)  (cytosol)
   Genes: U9O_RS06025 or U9O_RS04390

138. Lysophospholipase L2 (2-acylglycerophosphotidate, n-C16:0), EC 3.1.1.5
   2-hexadecanoyl-sn-glycerol 3-phosphate + H2O -> Glycerol 3-phosphate + 2 H+ + Hexadecanoate (n-C16:0)  (cytosol)
   Genes: U9O_RS06025 or U9O_RS04390

139. Lysophospholipase L2 (2-acylglycerophosphotidate, n-C16:1), EC 3.1.1.5
   2-hexadec-9-enoyl-sn-glycerol 3-phosphate + H2O -> Glycerol 3-phosphate + 2 H+ + Hexadecenoate (n-C16:1)  (cytosol)
   Genes: U9O_RS04390 or U9O_RS06025

140. Lysophospholipase L2 (2-acylglycerophosphotidate, n-C18:0), EC 3.1.1.5
   2-octadecanoyl-sn-glycerol 3-phosphate + H2O -> Glycerol 3-phosphate + 2 H+ + octadecanoate (n-C18:0)  (cytosol)
   Genes: U9O_RS04390 or U9O_RS06025

141. Lysophospholipase L2 (2-acylglycerophosphotidate, n-C18:1), EC 3.1.1.5
   2-octadec-11-enoyl-sn-glycerol 3-phosphate + H2O -> Glycerol 3-phosphate + 2 H+ + octadecenoate (n-C18:1)  (cytosol)
   Genes: U9O_RS06025 or U9O_RS04390

142. Lysophospholipase L2 (2-acylglycerophosphoethanolamine, n-C12:0), EC 3.1.1.5
   2-Acyl-sn-glycero-3-phosphoethanolamine (n-C12:0) + H2O -> laurate + sn-Glycero-3-phosphoethanolamine + H+  (cytosol)
   Genes: U9O_RS04390 or U9O_RS06025

143. Lysophospholipase L2 (2-acylglycerophosphoethanolamine, n-C14:0), EC 3.1.1.5
   2-Acyl-sn-glycero-3-phosphoethanolamine (n-C14:0) + H2O -> sn-Glycero-3-phosphoethanolamine + H+ + tetradecanoate (n-C14:0)  (cytosol)
   Genes: U9O_RS04390 or U9O_RS06025

144. Lysophospholipase L2 (2-acylglycerophosphoethanolamine, n-C14:1), EC 3.1.1.5
   2-Acyl-sn-glycero-3-phosphoethanolamine (n-C14:1) + H2O -> sn-Glycero-3-phosphoethanolamine + H+ + tetradecenoate (n-C14:1)  (cytosol)
   Genes: U9O_RS06025 or U9O_RS04390

145. Lysophospholipase L2 (2-acylglycerophosphoethanolamine, n-C16:0), EC 3.1.1.5
   2-Acyl-sn-glycero-3-phosphoethanolamine (n-C16:0) + H2O -> sn-Glycero-3-phosphoethanolamine + H+ + Hexadecanoate (n-C16:0)  (cytosol)
   Genes: U9O_RS04390 or U9O_RS06025

146. Lysophospholipase L2 (2-acylglycerophosphoethanolamine, n-C16:1), EC 3.1.1.5
   2-Acyl-sn-glycero-3-phosphoethanolamine (n-C16:1) + H2O -> sn-Glycero-3-phosphoethanolamine + H+ + Hexadecenoate (n-C16:1)  (cytosol)
   Genes: U9O_RS06025 or U9O_RS04390

147. Lysophospholipase L2 (2-acylglycerophosphoethanolamine, n-C18:0), EC 3.1.1.5
   2-Acyl-sn-glycero-3-phosphoethanolamine (n-C18:0) + H2O -> sn-Glycero-3-phosphoethanolamine + H+ + octadecanoate (n-C18:0)  (cytosol)
   Genes: U9O_RS06025 or U9O_RS04390

148. Lysophospholipase L2 (2-acylglycerophosphoethanolamine, n-C18:1), EC 3.1.1.5
   2-Acyl-sn-glycero-3-phosphoethanolamine (n-C18:1) + H2O -> sn-Glycero-3-phosphoethanolamine + H+ + octadecenoate (n-C18:1)  (cytosol)
   Genes: U9O_RS06025 or U9O_RS04390

149. Lysophospholipase L2 (2-acylglycerophosphoglycerol, n-C12:0), EC 3.1.1.5
   2-Acyl-sn-glycero-3-phosphoglycerol (n-C12:0) + H2O -> laurate + Glycerophosphoglycerol + H+  (cytosol)
   Genes: U9O_RS06025 or U9O_RS04390

150. Lysophospholipase L2 (2-acylglycerophosphoglycerol, n-C14:0), EC 3.1.1.5
   2-Acyl-sn-glycero-3-phosphoglycerol (n-C14:0) + H2O -> Glycerophosphoglycerol + H+ + tetradecanoate (n-C14:0)  (cytosol)
   Genes: U9O_RS06025 or U9O_RS04390

151. Lysophospholipase L2 (2-acylglycerophosphoglycerol, n-C14:1), EC 3.1.1.5
   2-Acyl-sn-glycero-3-phosphoglycerol (n-C14:1) + H2O -> Glycerophosphoglycerol + H+ + tetradecenoate (n-C14:1)  (cytosol)
   Genes: U9O_RS06025 or U9O_RS04390

152. Lysophospholipase L2 (2-acylglycerophosphoglycerol, n-C16:0), EC 3.1.1.5
   2-Acyl-sn-glycero-3-phosphoglycerol (n-C16:0) + H2O -> Glycerophosphoglycerol + H+ + Hexadecanoate (n-C16:0)  (cytosol)
   Genes: U9O_RS06025 or U9O_RS04390

153. Lysophospholipase L2 (2-acylglycerophosphoglycerol, n-C16:1), EC 3.1.1.5
   2-Acyl-sn-glycero-3-phosphoglycerol (n-C16:1) + H2O -> Glycerophosphoglycerol + H+ + Hexadecenoate (n-C16:1)  (cytosol)
   Genes: U9O_RS06025 or U9O_RS04390

154. Lysophospholipase L2 (2-acylglycerophosphoglycerol, n-C18:0), EC 3.1.1.5
   2-Acyl-sn-glycero-3-phosphoglycerol (n-C18:0) + H2O -> Glycerophosphoglycerol + H+ + octadecanoate (n-C18:0)  (cytosol)
   Genes: U9O_RS04390 or U9O_RS06025

155. Lysophospholipase L2 (2-acylglycerophosphoglycerol, n-C18:1), EC 3.1.1.5
   2-Acyl-sn-glycero-3-phosphoglycerol (n-C18:1) + H2O -> Glycerophosphoglycerol + H+ + octadecenoate (n-C18:1)  (cytosol)
   Genes: U9O_RS06025 or U9O_RS04390

Genes: U9O_RS15470, U9O_RS14835, U9O_RS15825, U9O_RS11035, U9O_RS06260, U9O_RS13680, U9O_RS14065, U9O_RS16550, U9O_RS09195, U9O_RS13050, U9O_RS11680, U9O_RS12185, U9O_RS07450, U9O_RS16710, U9O_RS10090, U9O_RS12190, U9O_RS12080, U9O_RS13015, U9O_RS06965, U9O_RS04390, U9O_RS06025, U9O_RS16740

Subsystem: Glycerophospholipid metabolism